KBase model GCF_001586195.1: Thiamine metabolism
Organism: Solibacillus silvestris
7 reactions and 6 genes.
The model file names no subsystems; reactions are grouped by the subsystem or pathway that their identifiers have in BiGG, VMH, KEGG or MetaCyc, so a group may be only a fragment of its pathway.

- ATP + Thiamin ⇌ AMP + TPP + H+ in the cytosol. ATP:thiamine diphosphotransferase (EC 2.7.6.2), encoded by SOLI23_RS03335. KEGG R00619.
- H2O + Thiamin ⇌ H+ + Toxopyrimidine + 4-Methyl-5--2-hydroxyethyl-thiazole in the cytosol. Thiamin hydrolase (EC 3.5.99.2), encoded by SOLI23_RS11710. KEGG R02133.
- ATP + Toxopyrimidine ⇌ ADP + H+ + 4-Amino-5-phosphomethyl-2-methylpyrimidine in the cytosol. ATP:4-amino-5-hydroxymethyl-2-methylpyrimidine 5-phosphotransferase (EC 2.7.1.49), encoded by SOLI23_RS11700. KEGG R03471.
- ATP + H+ + 4-Amino-5-phosphomethyl-2-methylpyrimidine ⇌ ADP + 4-Amino-2-methyl-5-diphosphomethylpyrimidine in the cytosol. ATP:4-amino-2-methyl-5-phosphomethylpyrimidine phosphotransferase (EC 2.7.4.7), encoded by SOLI23_RS11700. KEGG R04509.
- 4-Methyl-5--2-phosphoethyl-thiazole + 4-Amino-2-methyl-5-diphosphomethylpyrimidine ⇌ PPi + Thiamine phosphate in the cytosol. 2-methyl-4-amino-5-hydroxymethylpyrimidine-diphosphate:4-methyl-5-(2-phosphoethyl)-thiazole 2-methyl-4-aminopyridine-5-methenyltransferase (EC 2.5.1.3), encoded by SOLI23_RS11695. KEGG R03223.
- ATP + 4-Methyl-5--2-hydroxyethyl-thiazole ⇌ ADP + H+ + 4-Methyl-5--2-phosphoethyl-thiazole in the cytosol. ATP:4-methyl-5-(2-hydroxyethyl)-thiazole 2-phosphotransferase (EC 2.7.1.50), encoded by SOLI23_RS11705. KEGG R04448.
- Pyruvate + H+ + Glyceraldehyde3-phosphate → CO2 + 1-deoxy-D-xylulose5-phosphate in the cytosol. 1-Deoxy-D-xylulose-5-phosphate pyruvate-lyase (carboxylating) (EC 2.2.1.7), encoded by SOLI23_RS10275. KEGG R05636.

Genes: SOLI23_RS11695, SOLI23_RS11700, SOLI23_RS03335, SOLI23_RS11710, SOLI23_RS10275, SOLI23_RS11705